RaH1_transposed_filled_constrained (YahyaFarooqi/AntiGEM): Alanine and Aspartate Metabolism
Organism: Bacillus subtilis subsp. subtilis str. 168
4 reactions and 6 genes.
The model file names no subsystems; reactions are grouped by the subsystem or pathway that their identifiers have in BiGG, VMH, KEGG or MetaCyc, so a group may be only a fragment of its pathway.

1. Alanine racemase, EC 5.1.1.1
   L-Alanine ⇌ D-Alanine  (cytosol)
   Genes: alrA [BSU04640]

2. L-alanine transaminase, EC 2.6.1.2
   2-Oxoglutarate + L-Alanine ⇌ L-Glutamate + Pyruvate  (cytosol)
   Genes: yugH [BSU31400]

3. Aspartate transaminase, EC 2.6.1.1
   2-Oxoglutarate + L-Aspartate ⇌ L-Glutamate + Oxaloacetate  (cytosol)
   Genes: aspB [BSU22370]

4. Asparagine synthase (glutamine-hydrolysing), EC 6.3.5.4
   L-Aspartate + ATP + L-Glutamine + H2O → AMP + L-Asparagine + L-Glutamate + H+ + Diphosphate  (cytosol)
   Genes: asnB [BSU30540] or asnO [BSU10790] or asnH [BSU39920]